Isoquinoline alkaloid biosynthesis in Staphylococcus aureus (strain MRSA ST398 / isolate S0385)
Subsystem of Path2Models BMID000000142353, a genome-scale metabolic model of Staphylococcus aureus (strain MRSA ST398 / isolate S0385). It holds 2 reactions and 2 genes.
The model assigns no subsystems; reactions are grouped by the KEGG pathway of their KEGG reaction, so a group may be only a fragment of its pathway. Arrows are two-way because the pipeline did not curate directions.

- 2-oxoglutarate + L-tyrosine zwitterion <=> 3-(4-hydroxyphenyl)pyruvate + L-glutamate in the intracellular. L-tyrosine:2-oxoglutarate aminotransferase (EC 2.6.1.1, 2.6.1.5, 2.6.1.57, 2.6.1.9), encoded by SAPIG0801 or SAPIG2728. KEGG R00734.
- H(+) + H2O + dioxygen + L-tyrosine zwitterion <=> H(+) + NH4(+) + 3-(4-hydroxyphenyl)pyruvate + hydrogen peroxide in the intracellular. L-Tyrosine:oxygen oxidoreductase (deaminating) (EC 1.4.3.2), encoded by SAPIG0801 or SAPIG2728. KEGG R00729.